input (galaxyproject/tools-iuc): PWY-8086-GS
Organism: an organism or community that the file does not name
7 reactions and 5 genes.
The model file names no subsystems; reactions are grouped by the subsystem or pathway that their identifiers have in BiGG, VMH, KEGG or MetaCyc, so a group may be only a fragment of its pathway.

reaction | equation | compartment | EC | gene rule | PMID
fumarate reductase | Fumarate + Menaquinol 8 => Succinate + Menaquinone 8 | cytosol | 1.3.5.1 | (sp_P00363_FRDA_ECOLI or sp_P0AC41_SDHA_ECOLI or sp_P0AC47_FRDB_ECOLI) and sp_P0A8Q0_FRDC_ECOLI and sp_P0A8Q3_FRDD_ECOLI | -
fumarate reductase complex (i.e. FRD, involved in anaerobic respiration, repressed in aerobic respiration) | Succinate + Ubiquinone-8 => Fumarate + Ubiquinol-8 | cytosol | 1.3.5.1 | (sp_P00363_FRDA_ECOLI or sp_P0AC41_SDHA_ECOLI or sp_P0AC47_FRDB_ECOLI) and sp_P0A8Q0_FRDC_ECOLI and sp_P0A8Q3_FRDD_ECOLI | -
fumarate reductase | Fumarate + 2-Demethylmenaquinol 8 => Succinate + 2-Demethylmenaquinone 8 | cytosol | 1.3.5.1 | (sp_P00363_FRDA_ECOLI or sp_P0AC41_SDHA_ECOLI or sp_P0AC47_FRDB_ECOLI) and sp_P0A8Q0_FRDC_ECOLI and sp_P0A8Q3_FRDD_ECOLI | -
Succinic dehydrogenase | Succinate + Ubiquinone-6 => Fumarate + Ubiquinol-6 | cytosol | 1.3.5.1 | (sp_P00363_FRDA_ECOLI or sp_P0AC41_SDHA_ECOLI or sp_P0AC47_FRDB_ECOLI) and sp_P0A8Q0_FRDC_ECOLI and sp_P0A8Q3_FRDD_ECOLI | -
fumarate reductase | Fumarate + Menaquinol6 => Succinate + Menaquinone6 | cytosol | 1.3.5.1 | (sp_P00363_FRDA_ECOLI or sp_P0AC41_SDHA_ECOLI or sp_P0AC47_FRDB_ECOLI) and sp_P0A8Q0_FRDC_ECOLI and sp_P0A8Q3_FRDD_ECOLI | -
succinate dehydrogenase (menaquinol 7:0 proton) | Fumarate [cytosol] + mql7 [extracellular space] <=> Succinate [cytosol] + Menaquinone 7 [extracellular space] | several | 1.3.5.1 | (sp_P00363_FRDA_ECOLI or sp_P0AC41_SDHA_ECOLI or sp_P0AC47_FRDB_ECOLI) and sp_P0A8Q0_FRDC_ECOLI and sp_P0A8Q3_FRDD_ECOLI | -
succinate dehydrogenase (methylmenaquinol 7: 0proton) | Fumarate [cytosol] + methymenaquinol 7 [extracellular space] => Succinate [cytosol] + methylmenaquinone 7 [extracellular space] | several | 1.3.5.1 | (sp_P00363_FRDA_ECOLI or sp_P0AC41_SDHA_ECOLI or sp_P0AC47_FRDB_ECOLI) and sp_P0A8Q0_FRDC_ECOLI and sp_P0A8Q3_FRDD_ECOLI | -

Genes: sp_P00363_FRDA_ECOLI, sp_P0AC41_SDHA_ECOLI, sp_P0AC47_FRDB_ECOLI, sp_P0A8Q0_FRDC_ECOLI, sp_P0A8Q3_FRDD_ECOLI